ATP-driven transport in an organism or community that the file does not name
Subsystem of 1167 (emmaatlls/git_repository_emma), a genome-scale metabolic model of an organism or community that the file does not name. It holds 11 reactions and 4 genes.
The model file names no subsystems; reactions are grouped by the subsystem or pathway that their identifiers have in BiGG, VMH, KEGG or MetaCyc, so a group may be only a fragment of its pathway.

- L-Arginine [extracellular space] + ATP [cytosol] + H2O [cytosol] → ADP [cytosol] + L-Arginine [cytosol] + H+ [cytosol] + Phosphate [cytosol]. L-arginine transport via ABC system (EC 3.6.3.21), encoded by BDLOJB_00577 or BDLOJB_00740.
- L-Asparagine [extracellular space] + ATP [cytosol] + H2O [cytosol] → ADP [cytosol] + L-Asparagine [cytosol] + H+ [cytosol] + Phosphate [cytosol]. L-asparagine transport via ABC system, encoded by BDLOJB_00577.
- ATP [cytosol] + Glycine [extracellular space] + H2O [cytosol] → ADP [cytosol] + Glycine [cytosol] + H+ [cytosol] + Phosphate [cytosol]. Glycine transport via ABC system, encoded by BDLOJB_00577.
- ATP [cytosol] + H2O [cytosol] + L-Lysine [extracellular space] → ADP [cytosol] + H+ [cytosol] + L-Lysine [cytosol] + Phosphate [cytosol]. L-lysine transport via ABC system (EC 3.6.3.21), encoded by BDLOJB_00577.
- ATP [cytosol] + H2O [cytosol] + Sodium [extracellular space] → ADP [cytosol] + H+ [cytosol] + Sodium [cytosol] + Phosphate [cytosol]. NAabc, encoded by BDLOJB_02580.
- ATP [cytosol] + H2O [cytosol] + Nitrate [extracellular space] → ADP [cytosol] + H+ [cytosol] + Nitrate [cytosol] + Phosphate [cytosol]. NO3abc, encoded by BDLOJB_03401.
- ATP [cytosol] + H2O [cytosol] + L-Phenylalanine [extracellular space] → ADP [cytosol] + H+ [cytosol] + L-Phenylalanine [cytosol] + Phosphate [cytosol]. PHEabc, encoded by BDLOJB_00577.
- ATP [cytosol] + H2O [cytosol] + L-Serine [extracellular space] → ADP [cytosol] + H+ [cytosol] + Phosphate [cytosol] + L-Serine [cytosol]. L-serine transport via ABC system, encoded by BDLOJB_00577.
- ATP [cytosol] + H2O [cytosol] + L-Threonine [extracellular space] → ADP [cytosol] + H+ [cytosol] + Phosphate [cytosol] + L-Threonine [cytosol]. L-threonine transport via ABC system, encoded by BDLOJB_00577.
- ATP [cytosol] + H2O [cytosol] + L-Tryptophan [extracellular space] → ADP [cytosol] + H+ [cytosol] + Phosphate [cytosol] + L-Tryptophan [cytosol]. TRPabc, encoded by BDLOJB_00577.
- ATP [cytosol] + H2O [cytosol] + L-Tyrosine [extracellular space] → ADP [cytosol] + H+ [cytosol] + Phosphate [cytosol] + L-Tyrosine [cytosol]. TYRabc, encoded by BDLOJB_00577.